Path2Models BMID000000140248: Pyrimidine metabolism
Organism: Streptomyces coelicolor (strain ATCC BAA-471 / A3(2) / M145)
75 reactions and 78 genes.
The model assigns no subsystems; reactions are grouped by the KEGG pathway of their KEGG reaction, so a group may be only a fragment of its pathway. Arrows are two-way because the pipeline did not curate directions.

1. ATP:UMP phosphotransferase (MNXR56029_i), EC 2.7.4.14, 2.7.4.22, 2.7.4.25, 2.7.4.4
   UDP + ADP <-> ATP + UMP(2-)  (intracellular)
   Genes: SCO5626 or SCO1760 or MetaCyc_SCO5626_MONOMER
   KEGG R00158

2. UMP:diphosphate phospho-alpha-D-ribosyltransferase (MNXR56037_i), EC 2.4.2.9
   uracil + 5-phosphoribosyl diphosphate <-> diphosphate(3-) + UMP(2-)  (intracellular)
   Genes: SCO1488 or SCO4041 or MetaCyc_SCO4041_MONOMER
   KEGG R00966

3. Orotidine-5'-phosphate:diphosphate phospho-alpha-D-ribosyl-transferase (MNXR55810_i), EC 2.4.2.10
   orotate + 5-phosphoribosyl diphosphate <-> diphosphate(3-) + orotidine 5'-phosphate(3-)  (intracellular)
   Genes: SCO3650 or MetaCyc_SCO3650_MONOMER
   KEGG R01870

4. orotidine-5'-phosphate carboxy-lyase (UMP-forming) (MNXR3967_i), EC 4.1.1.23
   H(+) + orotidine 5'-phosphate(3-) <-> CO(2) + UMP(2-)  (intracellular)
   Genes: SCO1481 or MetaCyc_SCO1481_MONOMER
   KEGG R00965

5. N-Carbamoyl-beta-alanine amidohydrolase (MNXR5290_i), EC 3.5.1.6
   2 H(+) + H2O + N-carbamoyl-beta-alaninate <-> CO(2) + beta-alanine zwitterion + NH4(+)  (intracellular)
   Genes: MetaCyc_SCO6414_MONOMER
   KEGG R00905

6. CTP aminohydrolase (MNXR1476_i), EC 3.5.4.13
   H(+) + H2O + CTP(3-) <-> UTP (3-) + NH4(+)  (intracellular)
   Genes: SCO3678
   KEGG R00568

7. UTP:ammonia ligase (ADP-forming) (MNXR1317_i), EC 6.3.4.2
   2 H(+) + CTP(3-) + ADP + phosphate <-> UTP (3-) + NH4(+) + ATP  (intracellular)
   Genes: SCO1776
   KEGG R00571

8. Cytidine aminohydrolase (MNXR1374_i), EC 3.5.4.5
   H(+) + H2O + cytidine <-> NH4(+) + uridine  (intracellular)
   Genes: SCO4889 or SCO5680 or MetaCyc_SCO4974_MONOMER or MetaCyc_SCO4889_MONOMER or MetaCyc_SCO5680_MONOMER
   KEGG R01878

9. Cytosine aminohydrolase (MNXR1306_i), EC 3.5.4.1
   H(+) + H2O + cytosine <-> NH4(+) + uracil  (intracellular)
   Genes: SCO4634
   KEGG R00974

10. dCTP aminohydrolase (MNXR1475_i), EC 3.5.4.13, 3.5.4.14
   H(+) + H2O + dCTP(3-) <-> NH4(+) + dUTP(3-)  (intracellular)
   Genes: SCO3678 or MetaCyc_SCO3678_MONOMER
   KEGG R02325

11. dUTP:uridine 5'-phosphotransferase (MNXR59355_i), EC 2.7.1.48
   2 H(+) + dUDP + UMP(2-) <-> uridine + dUTP(3-)  (intracellular)
   Genes: SCO4909
   KEGG R02332

12. dUTP:cytidine 5'-phosphotransferase (MNXR59360_i), EC 2.7.1.48
   2 H(+) + CMP + dUDP <-> cytidine + dUTP(3-)  (intracellular)
   Genes: SCO4909
   KEGG R02372

13. ATP:cytidine 5'-phosphotransferase (MNXR1376_i), EC 2.7.1.-, 2.7.1.48, 2.7.1.76
   H(+) + CMP + ADP <-> ATP + cytidine  (intracellular)
   Genes: SCO4909
   KEGG R00513

14. UTP:cytidine 5'-phosphotransferase (MNXR59163_i), EC 2.7.1.48
   2 H(+) + UDP + CMP <-> UTP (3-) + cytidine  (intracellular)
   Genes: SCO4909
   KEGG R00516

15. GTP:cytidine 5'-phosphotransferase (MNXR55181_i), EC 2.7.1.-, 2.7.1.48
   H(+) + cytidine + GTP <-> H(+) + GDP(2-) + CMP  (intracellular)
   Genes: SCO4909
   KEGG R00517

16. GTP:uridine 5'-phosphotransferase (MNXR56043_i), EC 2.7.1.48
   H(+) + uridine + GTP <-> H(+) + GDP(2-) + UMP(2-)  (intracellular)
   Genes: SCO4909
   KEGG R00968

17. ATP:uridine 5'-phosphotransferase (MNXR5306_i), EC 2.7.1.48
   H(+) + ADP + UMP(2-) <-> uridine + ATP  (intracellular)
   Genes: SCO4909
   KEGG R00964

18. UTP:uridine 5'-phosphotransferase (MNXR59210_i), EC 2.7.1.48
   2 H(+) + UDP + UMP(2-) <-> UTP (3-) + uridine  (intracellular)
   Genes: SCO4909
   KEGG R00967

19. ITP:uridine 5'-phosphotransferase (MNXR56044_i), EC 2.7.1.48
   2 H(+) + UMP(2-) + IDP <-> uridine + ITP(3-)  (intracellular)
   Genes: SCO4909
   KEGG R00970

20. ITP:cytidine 5'-phosphotransferase (MNXR59209_i), EC 2.7.1.48
   2 H(+) + CMP + IDP <-> cytidine + ITP(3-)  (intracellular)
   Genes: SCO4909
   KEGG R00962

21. dATP:cytidine 5'-phosphotransferase (MNXR59265_i), EC 2.7.1.48
   H(+) + CMP + dADP <-> dATP + cytidine  (intracellular)
   Genes: SCO4909
   KEGG R01548

22. dGTP:cytidine 5'-phosphotransferase (MNXR59318_i), EC 2.7.1.48
   2 H(+) + CMP + dGDP <-> cytidine + dGTP(3-)  (intracellular)
   Genes: SCO4909
   KEGG R02091

23. dTTP:cytidine 5'-phosphotransferase (MNXR59319_i), EC 2.7.1.48
   2 H(+) + dTDP + CMP <-> cytidine + dTTP(3-)  (intracellular)
   Genes: SCO4909
   KEGG R02096

24. dCTP:cytidine 5'-phosphotransferase (MNXR59359_i), EC 2.7.1.48
   2 H(+) + CMP + dCDP <-> cytidine + dCTP(3-)  (intracellular)
   Genes: SCO4909
   KEGG R02371

25. Cytidine-5'-monophosphate phosphohydrolase (MNXR3877_i), EC 3.1.3.1, 3.1.3.2, 3.1.3.5
   H2O + CMP <-> cytidine + phosphate  (intracellular)
   Genes: SCO4152
   KEGG R00511

26. dCTP:uridine 5'-phosphotransferase (MNXR59354_i), EC 2.7.1.48
   2 H(+) + dCDP + UMP(2-) <-> uridine + dCTP(3-)  (intracellular)
   Genes: SCO4909
   KEGG R02327

27. ATP:dCDP phosphotransferase (MNXR55764_i), EC 2.7.4.6
   H(+) + ATP + dCDP <-> dCTP(3-) + ADP  (intracellular)
   Genes: SCO2612 or MetaCyc_SCO2612_MONOMER
   KEGG R02326

28. Deoxycytidine triphosphate:DNA deoxynucleotidyltransferase (DNA-directed) (MNXR14584_i), EC 2.7.7.7
   diphosphate(3-) + DNA <-> dCTP(3-) + DNA  (intracellular)
   Genes: SCO1827 or SCO2003 or SCO2064 or SCO2564 or SCO3434 or SCO3541 or SCO3878 or SCO4067 or SCO6084 or SCP1_119 or SCP1_224c
   KEGG R00377

29. deoxythymidine triphosphate:DNA deoxynucleotidyltransferase (DNA-directed) (MNXR14585_i), EC 2.7.7.7
   diphosphate(3-) + DNA <-> dTTP(3-) + DNA  (intracellular)
   Genes: SCO1827 or SCO2003 or SCO2064 or SCO2564 or SCO3434 or SCO3541 or SCO3878 or SCO4067 or SCO6084 or SCP1_119 or SCP1_224c
   KEGG R00378

30. dTTP:uridine 5'-phosphotransferase (MNXR59320_i), EC 2.7.1.48
   2 H(+) + dTDP + UMP(2-) <-> uridine + dTTP(3-)  (intracellular)
   Genes: SCO4909
   KEGG R02097

31. ATP:dTDP phosphotransferase (MNXR55761_i), EC 2.7.4.6
   H(+) + dTDP + ATP <-> dTTP(3-) + ADP  (intracellular)
   Genes: SCO2612 or MetaCyc_SCO2612_MONOMER
   KEGG R02093

32. dATP:uridine 5'-phosphotransferase (MNXR59266_i), EC 2.7.1.48
   H(+) + dADP + UMP(2-) <-> dATP + uridine  (intracellular)
   Genes: SCO4909
   KEGG R01549

33. dGTP:uridine 5'-phosphotransferase (MNXR59295_i), EC 2.7.1.48
   2 H(+) + dGDP + UMP(2-) <-> uridine + dGTP(3-)  (intracellular)
   Genes: SCO4909
   KEGG R01880

34. Uridine 5'-monophosphate phosphohydrolase (MNXR3875_i), EC 3.1.3.1, 3.1.3.2, 3.1.3.25, 3.1.3.31, 3.1.3.5, 3.1.4.16
   H2O + UMP(2-) <-> uridine + phosphate  (intracellular)
   Genes: SCO4152
   KEGG R00963

35. Uridine:phosphate alpha-D-ribosyltransferase (MNXR4548_i), EC 2.4.2.2, 2.4.2.3
   uridine + phosphate <-> uracil + alpha-D-ribose 1-phosphate(2-)  (intracellular)
   KEGG R01876

36. deoxyuridine:orthophosphate 2-deoxy-D-ribosyltransferase (MNXR1813_i), EC 2.4.2.1, 2.4.2.2, 2.4.2.23, 2.4.2.4
   2'-deoxyuridine + phosphate <-> uracil + 2-deoxy-alpha-D-ribose 1-phosphate(2-)  (intracellular)
   Genes: SCO4917 or SCO4890 or MetaCyc_SCO4890_MONOMER
   KEGG R02484

37. thymidine:phosphate deoxy-alpha-D-ribosyltransferase (MNXR5093_i), EC 2.4.2.2, 2.4.2.4
   thymidine + phosphate <-> thymine + 2-deoxy-alpha-D-ribose 1-phosphate(2-)  (intracellular)
   Genes: SCO4890 or MetaCyc_SCO4890_MONOMER
   KEGG R01570

38. 5-Methylcytosine aminohydrolase (MNXR9867_i), EC 3.5.4.1
   H(+) + H2O + 5-methylcytosine <-> NH4(+) + thymine  (intracellular)
   Genes: SCO4634
   KEGG R01411

39. Deoxycytidine aminohydrolase (MNXR1478_i), EC 3.5.4.14, 3.5.4.5
   H(+) + H2O + 2'-deoxycytidine <-> NH4(+) + 2'-deoxyuridine  (intracellular)
   Genes: SCO4889 or SCO5680 or MetaCyc_SCO4889_MONOMER or MetaCyc_SCO5680_MONOMER
   KEGG R02485

40. ATP:deoxyuridine 5'-phosphotransferase (MNXR1812_i), EC 2.7.1.21, 2.7.1.76
   H(+) + dUMP + ADP <-> ATP + 2'-deoxyuridine  (intracellular)
   Genes: SCO5845 or MetaCyc_SCO5845_MONOMER
   KEGG R02099

41. uracil hydro-lyase (adding D-ribose 5-phosphate;pseudouridine-5'-phosphate-forming) (MNXR56054_i), EC 3.2.-.-, 4.2.1.70
   H2O + pseudouridine 5'-phosphate(2-) <-> uracil + D-ribose 5-phosphate  (intracellular)
   Genes: SCO1971
   KEGG R01055

42. 5,6-Dihydrouracil:NADP+ oxidoreductase (MNXR1810_i), EC 1.3.1.1, 1.3.1.2
   H(+) + uracil + NADPH <-> NADP(+) + 5,6-dihydrouracil  (intracellular)
   KEGG R00978

43. 5,6-Dihydrouracil amidohydrolase (MNXR1580_i), EC 3.5.2.2
   H2O + 5,6-dihydrouracil <-> H(+) + N-carbamoyl-beta-alaninate  (intracellular)
   Genes: SCO6415 or MetaCyc_SCO6415_MONOMER
   KEGG R02269

44. 5,10-methylenetetrahydrofolate,NADPH:dUMP C-methyltransferase (MNXR16754_i), EC 2.1.1.148
   H(+) + (6R)-5,10-methylenetetrahydrofolate + dUMP + NADPH <-> dTMP + NADP(+) + (6S)-5,6,7,8-tetrahydrofolate  (intracellular)
   Genes: SCO5743
   KEGG R06613

45. ATP:dTMP phosphotransferase (MNXR55303_i), EC 2.7.4.12, 2.7.4.9
   dTDP + ADP <-> dTMP + ATP  (intracellular)
   Genes: SCO3542 or MetaCyc_SCO3542_MONOMER
   KEGG R02094

46. Thymidylate 5'-phosphohydrolase (MNXR3878_i), EC 3.1.3.35, 3.1.3.5
   H2O + dTMP <-> thymidine + phosphate  (intracellular)
   Genes: SCO4152
   KEGG R01569

47. ATP:thymidine 5'-phosphotransferase (MNXR5091_i), EC 2.7.1.21
   H(+) + dTMP + ADP <-> ATP + thymidine  (intracellular)
   Genes: SCO5845 or MetaCyc_SCO5845_MONOMER
   KEGG R01567

48. 5,10-Methylenetetrahydrofolate:dUMP C-methyltransferase (MNXR5095_i), EC 2.1.1.45
   (6R)-5,10-methylenetetrahydrofolate + dUMP <-> dTMP + dihydrofolate(2-)  (intracellular)
   Genes: MetaCyc_SCO5743_MONOMER
   KEGG R02101

49. NADPH:oxidized-thioredoxin oxidoreductase (MNXR5117_i), EC 1.6.4.5, 1.8.1.9
   H(+) + thioredoxin disulfide + NADPH <-> thioredoxin + NADP(+)  (intracellular)
   Genes: SCO3890 or SCO6834 or SCO7298 or MetaCyc_SCO7298_MONOMER
   KEGG R02016

50. 2'-Deoxyuridine 5'-diphosphate:oxidized-thioredoxin 2'-oxidoreductase (MNXR55892_i), EC 1.17.4.1
   thioredoxin + UDP <-> thioredoxin disulfide + H2O + dUDP  (intracellular)
   Genes: SCO5225 or SCO5226 or SCO5805 or MetaCyc_SCO5225_MONOMER or MetaCyc_SCO5226_MONOMER or MetaCyc_SCO5805_MONOMER
   KEGG R02018

51. ATP:dUDP phosphotransferase (MNXR55763_i), EC 2.7.4.6
   H(+) + ATP + dUDP <-> dUTP(3-) + ADP  (intracellular)
   Genes: SCO2612 or MetaCyc_SCO2612_MONOMER
   KEGG R02331

52. dUTP nucleotidohydrolase (MNXR1816_i), EC 3.6.1.19, 3.6.1.23
   H2O + dUTP(3-) <-> H(+) + diphosphate(3-) + dUMP  (intracellular)
   Genes: SCO5868 or SCO2902 or SCO3100 or MetaCyc_SCO5868_MONOMER
   KEGG R02100

53. ATP:dUMP phosphotransferase (MNXR56041_i), EC 2.7.4.14, 2.7.4.22, 2.7.4.25, 2.7.4.4, 2.7.4.9, 2.7.4.-
   dUDP + ADP <-> dUMP + ATP  (intracellular)
   Genes: SCO3542
   KEGG R02098

54. UTP:RNA uridylyltransferase (MNXR59158_i), EC 2.7.7.48, 2.7.7.52, 2.7.7.6
   diphosphate(3-) + A 3'-phosphopolynucleotide <-> UTP (3-) + A 3'-phosphopolynucleotide  (intracellular)
   Genes: SCO1478 or SCO4654 or SCO4655 or SCO4729
   KEGG R00443

55. polyribonucleotide:phosphate uridylyltransferase (MNXR59153_i), EC 2.7.7.8
   UDP + A 3'-phosphopolynucleotide <-> A 3'-phosphopolynucleotide + phosphate  (intracellular)
   Genes: SCO5737
   KEGG R00438

56. CTP:RNA cytidylyltransferase (DNA-directed) (MNXR59157_i), EC 2.7.7.48, 2.7.7.6
   A 3'-phosphopolynucleotide + CTP(3-) <-> diphosphate(3-) + A 3'-phosphopolynucleotide  (intracellular)
   Genes: SCO1478 or SCO4654 or SCO4655 or SCO4729
   KEGG R00442

57. polyribonucleotide:phosphate cytidylyltransferase (MNXR59155_i), EC 2.7.7.8
   CDP + A 3'-phosphopolynucleotide <-> A 3'-phosphopolynucleotide + phosphate  (intracellular)
   Genes: SCO5737
   KEGG R00440

58. Uridine triphosphate pyrophosphohydrolase (MNXR3903_i), EC 3.1.3.31, 3.1.4.1, 3.6.1.19, 3.6.1.23, 3.6.1.8, 3.6.1.9
   H(+) + diphosphate(3-) + UMP(2-) <-> UTP (3-) + H2O  (intracellular)
   Genes: SCO2902 or SCO3100
   KEGG R00662

59. ATP:UDP phosphotransferase (MNXR55759_i), EC 2.7.4.6
   H(+) + UDP + ATP <-> UTP (3-) + ADP  (intracellular)
   Genes: SCO2612
   KEGG R00156

60. UTP:L-glutamine amido-ligase (ADP-forming) (MNXR32700_i), EC 6.3.4.2
   2 H(+) + CTP(3-) + ADP + L-glutamate + phosphate <-> UTP (3-) + H2O + ATP + L-glutamine zwitterion  (intracellular)
   Genes: SCO1776 or MetaCyc_SCO1776_MONOMER
   KEGG R00573

61. hydrogen-carbonate:L-glutamine amido-ligase (ADP-forming, carbamate-phosphorylating) (MNXR33037_i), EC 6.3.5.5
   H2O + 2 ATP + L-glutamine zwitterion + bicarbonate <-> 2 H(+) + carbamoyl phosphate(2-) + 2 ADP + L-glutamate + phosphate  (intracellular)
   Genes: SCO1483 or SCO1484 or MetaCyc_SCO1483_MONOMER or MetaCyc_SCO1484_MONOMER
   KEGG R00575

62. carbamoyl-phosphate:L-aspartate carbamoyltransferase (MNXR856_i), EC 2.1.3.2
   H(+) + N-carbamoyl-L-aspartate(2-) + phosphate <-> carbamoyl phosphate(2-) + L-aspartate(1-)  (intracellular)
   Genes: SCO1487 or MetaCyc_SCO1487_MONOMER
   KEGG R01397

63. 2'-Deoxycytidine diphosphate:oxidized-thioredoxin 2'-oxidoreductase (MNXR55890_i), EC 1.17.4.1
   thioredoxin + CDP <-> thioredoxin disulfide + H2O + dCDP  (intracellular)
   Genes: SCO5225 or SCO5226 or SCO5805 or MetaCyc_SCO5225_MONOMER or MetaCyc_SCO5226_MONOMER or MetaCyc_SCO5805_MONOMER
   KEGG R02024

64. ATP:dCMP phosphotransferase (MNXR55188_i), EC 2.7.4.14, 2.7.4.25, 2.7.4.-
   dCDP + ADP <-> dCMP(2-) + ATP  (intracellular)
   Genes: SCO1760
   KEGG R01665

65. 2'-Deoxycytidine 5'-monophosphate phosphohydrolase (MNXR3876_i), EC 3.1.3.-, 3.1.3.5
   H2O + dCMP(2-) <-> 2'-deoxycytidine + phosphate  (intracellular)
   Genes: SCO4152
   KEGG R01664

66. dCDP nucleotidohydrolase (MNXR55753_i), EC 3.6.1.12, 3.6.1.15, 3.6.1.19, 3.6.1.6, 3.6.1.9
   H2O + dCDP <-> H(+) + dCMP(2-) + phosphate  (intracellular)
   Genes: SCO1760
   KEGG R01667

67. (S)-dihydroorotate:fumarate oxidoreductase (MNXR9364_i), EC 1.3.98.1
   orotate + succinate(2-) <-> (S)-dihydroorotate + fumarate(2-)  (intracellular)
   Genes: SCO1482
   KEGG R01867

68. (S)-dihydroorotate amidohydrolase (MNXR1576_i), EC 3.5.2.3
   H2O + (S)-dihydroorotate <-> H(+) + N-carbamoyl-L-aspartate(2-)  (intracellular)
   Genes: SCO1486 or MetaCyc_SCO1486_MONOMER
   KEGG R01993

69. (S)-dihydroorotate:quinone oxidoreductase (MNXR59294_i), EC 1.3.5.2
   orotate + a quinol <-> a quinone + (S)-dihydroorotate  (intracellular)
   Genes: SCO1482
   KEGG R01868

70. (S)-dihydroorotate:NAD+ oxidoreductase (MNXR5700_i), EC 1.3.1.14, 1.3.3.2, 1.3.99.11
   H(+) + NADH(2-) + orotate <-> (S)-dihydroorotate + NAD(+)  (intracellular)
   Genes: SCO1482
   KEGG R01869

71. ATP:CDP phosphotransferase (MNXR55760_i), EC 2.7.4.3, 2.7.4.6
   H(+) + CDP + ATP <-> CTP(3-) + ADP  (intracellular)
   Genes: SCO2612 or MetaCyc_SCO2612_MONOMER
   KEGG R00570

72. ATP:CMP phosphotransferase (MNXR55182_i), EC 2.7.4.14, 2.7.4.25, 2.7.4.3
   CDP + ADP <-> ATP + CMP  (intracellular)
   Genes: SCO1760 or MetaCyc_SCO1760_MONOMER
   KEGG R00512

73. 5,6-Dihydrothymine amidohydrolase (MNXR55230_i), EC 3.5.2.2
   H2O + 5,6-dihydrothymine <-> H(+) + 3-ureido-isobutyrate  (intracellular)
   Genes: SCO6415
   KEGG R03055

74. 2',3'-Cyclic UMP 3'-nucleotidohydrolase (MNXR34_i), EC 3.1.4.16
   H2O + 2',3'-cyclic UMP <-> H(+) + 3'-UMP  (intracellular)
   Genes: SCO2015
   KEGG R03538

75. 2',3'-Cyclic CMP 3'-nucleotidohydrolase (MNXR35_i), EC 3.1.4.16
   H2O + 2',3'-cyclic CMP <-> H(+) + 3'-CMP  (intracellular)
   Genes: SCO2015
   KEGG R03929

Genes: SCO5225, SCO5226, SCO5805, MetaCyc_SCO5225_MONOMER, MetaCyc_SCO5226_MONOMER, MetaCyc_SCO5805_MONOMER, SCO5626, SCO1760, MetaCyc_SCO5626_MONOMER, SCO5743, SCO1483, SCO1484, MetaCyc_SCO1483_MONOMER, MetaCyc_SCO1484_MONOMER, SCO1487, MetaCyc_SCO1487_MONOMER, SCO1486, MetaCyc_SCO1486_MONOMER, SCO1482, SCO3650, MetaCyc_SCO3650_MONOMER, SCO5737, SCO1478, SCO4654, SCO4655, SCO4729, SCO2612, SCO3678, SCO1776, MetaCyc_SCO1776_MONOMER, SCO1488, SCO4041, MetaCyc_SCO4041_MONOMER, SCO4909, SCO4152, SCO6415, MetaCyc_SCO6415_MONOMER, MetaCyc_SCO2612_MONOMER, MetaCyc_SCO1760_MONOMER, SCO4889, SCO5680, MetaCyc_SCO4974_MONOMER, MetaCyc_SCO4889_MONOMER, MetaCyc_SCO5680_MONOMER, SCO4634, SCO3890, SCO6834, SCO7298, MetaCyc_SCO7298_MONOMER, MetaCyc_SCO3678_MONOMER, SCO1827, SCO2003, SCO2064, SCO2564, SCO3434, SCO3541, SCO3878, SCO4067, SCO6084, SCP1_119, SCP1_224c, SCO5868, SCO2902, SCO3100, MetaCyc_SCO5868_MONOMER, SCO3542, SCO5845, MetaCyc_SCO5845_MONOMER, SCO4917, SCO4890, MetaCyc_SCO4890_MONOMER, MetaCyc_SCO3542_MONOMER, SCO1481, MetaCyc_SCO1481_MONOMER, SCO2015, SCO1971, MetaCyc_SCO5743_MONOMER, MetaCyc_SCO6414_MONOMER